EMBL GEMs Staphylococcus pseudintermedius HKU10 03: Exchange and demand reactions
Organism: Staphylococcus pseudintermedius HKU10 03
135 reactions.

Boundary reactions, extracellular space, both ways: (S)-Propane-1,2-diol; D-Glucose; H2O; 2',3'-Cyclic AMP; 2',3'-Cyclic CMP; 2',3'-Cyclic GMP; 2',3'-Cyclic UMP; 2-Dehydro-D-gluconate; H+; 2-Phosphoglycolate; L-Leucine; L-alanine-D-glutamate-meso-2,6-diaminoheptanedioate; L-Alanine; Chloride; L-alanine-D-glutamate-meso-2,6-diaminoheptanedioate-D-alanine; L-Arabinose; L Arabinitol; Acetaldehyde; Choline; Phosphate; Riboflavin; O-Acetyl-L-serine; Adenosine; Ammonium; L-Malate; D-Alanyl-D-alanine; D-Alanine; Glycine; L-Serine; L-Arginine; Cys-Gly; Maltose; N-Acetyl-D-glucosamine(anhydrous)N-Acetylmuramic acid; Fe3+; L-Lysine; Ornithine; L-Ascorbate; L-Aspartate; Potassium; L-Proline; Beta-Alanine; Butanesulfonate; Calcium; 1,5-Diaminopentane; Choline sulfate; Citrate; Magnesium; Mn2+; Co2+; Zinc; Succinate; Formate; CO2; L-Carnitine; Cu2+; O2; L-Glutamate; Cytidine; D-Lactate; Deoxyribose; D-Serine; D-Galacturonate; Ethanolamine; D-Fructose 6-phosphate; Fe2+; Fe(III)hydroxamate; Fe(III)hydoxamate, unloaded; Ferrioxamine-B-fe; Ferrioxamine-B; D-Fructose; Fumarate; D-Glucose 6-phosphate; D-Galactarate; Galactitol; D-Glucosamine 6-phosphate; D-Gluconate; D Gluconate; D-Glucarate; D-Glucuronate; Glycerol 3-phosphate; D-Glyceraldehyde; Glycine betaine; Glycolate; Glycerol; Guanosine; Guanine; Hydrogen sulfide; 4-Hydroxyphenylacetate; Hypoxanthine; L-Isoleucine; Myo-Inositol; Lactose; L-Lactate; D-Mannose 6-phosphate; D-Mannose; Two linked disacharide pentapeptide murein units (uncrosslinked, middle of chain); Two disacharide linked murein units, pentapeptide crosslinked tetrapeptide (A2pm->D-ala) (middle of chain); Two disacharide linked murein units, pentapeptide corsslinked tripeptide (A2pm->A2pm) (middle of chain); Three linked disacharide pentapeptide murein units (uncrosslinked, middle of chain); Three disacharide linked murein units (pentapeptide crosslinked tetrapeptide (A2pm->D-ala) tetrapeptide corsslinked tetrapeptide (A2pm->D-ala)) (middle of chain); Melibiose; L-Methionine; L Methionine S oxide; L methionine R oxide; D-Mannitol; Molybdate; Undecaprenyl-diphospho-N-acetylmuramoyl-(N-acetylglucosamine)-L-ala-D-glu-meso-2,6-diaminopimeloyl-D-ala-D-ala; Undecaprenyl diphosphate; NMN; Nitrite; Nitrate; Nitric oxide; Uridine; (R)-Pantothenate; Putrescine; Sulfate; L-Valine; Raffinose; Spermidine; Urea; D-Ribose; D-Sorbitol; Sulfur; Sucrose; L-tartrate; Thiamin; Thymidine; Trehalose; Uracil; Xanthine.
Boundary reactions, cytosol, leaves the system: 4-Hydroxy-benzyl alcohol; Bis-molybdopterin guanine dinucleotide; Heme O; (2R,4S)-2-methyl-2,3,3,4-tetrahydroxytetrahydrofuran; Siroheme.